Biosynthesis of unsaturated fatty acids - Colwellia sp. Arc7-635
KEGG pathway cov01040
Organism: Colwellia sp. Arc7-635 (Prokaryotes > Bacteria > other Gammaproteobacteria > Colwellia)
The steps and any description are KEGG's general ones. This genome's genes are matched to them by orthology.
Class: Metabolism > Lipid metabolism

[Reactions]
- Palmitoyl-CoA => Hexadecanoic acid. Palmitoyl-CoA + H2O <=> CoA + Hexadecanoic acid (R01274, EC 3.1.2.2, 3.1.2.20, 3.1.2.-). Catalysed by acyl-CoA thioesterase I: EKO29_07820; acyl-CoA thioesterase II: tesB (EKO29_19730).
- Stearoyl-CoA => Oleoyl-CoA. Stearoyl-CoA + 2 Ferrocytochrome b5 + Oxygen + 2 H+ <=> Oleoyl-CoA + 2 Ferricytochrome b5 + 2 H2O (R02222, EC 1.14.19.1). Catalysed by stearoyl-CoA desaturase (Delta-9 desaturase): EKO29_02835.
- Links Stearoyl-CoA and Oleoyl-CoA. Stearoyl-CoA + NADPH + H+ + Oxygen <=> Oleoyl-CoA + NADP+ + 2 H2O (R12048, EC 1.14.19.-). Catalysed by NADPH-dependent stearoyl-CoA 9-desaturase: EKO29_13415; stearoyl-CoA 9-desaturase NADPH oxidoreductase: EKO29_13420.
- Palmitoyl-CoA => Palmitoleoyl-CoA. Palmitoyl-CoA + 2 Ferrocytochrome b5 + Oxygen + 2 H+ <=> Palmitoleoyl-CoA + 2 Ferricytochrome b5 + 2 H2O (R12173, EC 1.14.19.1). Catalysed by stearoyl-CoA desaturase (Delta-9 desaturase): EKO29_02835.
